Homologous recombination - Brachybacterium sp. P6-10-X1
KEGG pathway brx03440
Organism: Brachybacterium sp. P6-10-X1 (Prokaryotes > Bacteria > Actinomycetota > Brachybacterium)
Projected from a reference pathway through KEGG orthologs, so not all of it need apply to this organism.
Only part of this genome's gene assignments is listed here.
Class: Genetic Information Processing > Replication and repair

Homologous recombination (HR) is essential for the accurate repair of DNA double-strand breaks (DSBs), potentially lethal lesions. HR takes place in the late S-G2 phase of the cell cycle and involves the generation of a single-stranded region of DNA, followed by strand invasion, formation of a Holliday junction, DNA synthesis using the intact strand as a template, branch migration and resolution. It is investigated that RecA/Rad51 family proteins play a central role. The breast cancer susceptibility protein Brca2 and the RecQ helicase BLM (Bloom syndrome mutated) are tumor suppressors that maintain genome integrity, at least in part, through HR.

Genes:
- BH708_18945: polyribonucleotide nucleotidyltransferase [K00962; EC 2.7.7.8]
- BH708_04040: DNA primase [K02316; EC 2.7.7.101]
- BH708_04320: DNA polymerase III subunit delta [K02340; EC 2.7.7.7]
- BH708_09620: DNA polymerase III subunit delta' [K02341; EC 2.7.7.7]
- BH708_18160: DNA polymerase III subunit epsilon [K02342; EC 2.7.7.7]
- BH708_02750: hypothetical protein [K03111]
- BH708_05795: single-stranded DNA-binding protein [K03111]
- BH708_13115: single-stranded DNA-binding protein [K03111]
- BH708_10245: DNA repair protein [K03546]
- BH708_01250: DNA repair protein RecN [K03631]
- BH708_00080: ATP-dependent DNA helicase [K03657; EC 5.6.2.4]
